modelSCE_EST (edkerk/pcSecYeastSpecies): Reactions with no subsystem (part 36 of 132)
Organism: Saccharomyces cerevisiae S288C
21264 reactions and 874 genes.

6939. YGR255C Misfolding (YGR255C_degradation_misfolding_m)
   YGR255C_misfolding -> YGR255C_subunit  (mitochondrion)

6940. YGR260W ERAD misfold sec Kar2p complex (YGR260W_misfold_ERAD_sec_Kar2p_complex)
   13 H2O + 13 ATP + YGR260W -> 13 H+ + 13 phosphate + 13 ADP + YGR260W_misf  (endoplasmic reticulum)

6941. YGR260W_ERAD2B
   YGR260W_misf -> YGR260W_misf_G1  (endoplasmic reticulum)

6942. YGR260W_ER no real function3 (YGR260W_ERAD3B)
   YGR260W_misf_G1 -> YGR260W_misf_G2  (endoplasmic reticulum)

6943. YGR260W_ER no real function4 (YGR260W_ERAD4B)
   YGR260W_misf_G2 -> YGR260W_misf_G3  (endoplasmic reticulum)

6944. YGR260W_GPImisfoldII (YGR260W_ERAD5B)
   YGR260W_misf_G3 -> YGR260W_misf_G4  (endoplasmic reticulum)

6945. YGR260W_Survaliancecplx formation of misfoled protein_Yos9p_Hrd3p_Hrd1p_Usa1p_Der1p (YGR260W_ERADL_sec_Cue1p_Ubc6p_Ubc7p_Yos9p_Hrd1p_Hrd3p_Der1p_Usa1p_complex)
   YGR260W_misf_G4 -> YGR260W_misf_G5  (endoplasmic reticulum)

6946. YGR260W_cycle_accumulation
   YGR260W_misf -> YGR260W_misf2  (endoplasmic reticulum)

6947. YGR260W cycle accumulation sec acc kar2p complex (YGR260W_cycle_accumulation_sec_acc_Kar2p_complex)
   130 H2O + 130 ATP + YGR260W_misf2 -> 130 H+ + 130 phosphate + 130 ADP + YGR260W_misfolding_acc  (endoplasmic reticulum)

6948. YGR260W ERAD sec Dsk2p Rad23p Uba1p complex (YGR260W_ERAD7C_sec_Dsk2p_Rad23p_Uba1p_complex)
   YGR260W_misf_G6 -> YGR260W_misfolding  (cytoplasm)

6949. YGR260W_degradation_misfolding_c
   YGR260W_misfolding -> YGR260W_subunit  (cytoplasm)

6950. r_YGR260W_subunit_degradation
   694 H2O + 694 ATP + YGR260W_subunit -> 694 H+ + 694 phosphate + 26 L-glutamate + 19 L-methionine + 33 L-alanine + 12 L-glutamine + 694 ADP + 25 L-aspartate + 38 L-glycine + 18 L-arginine + 22 L-asparagine + 40 L-serine + 13 L-cysteine + 7 L-histidine + 43 L-isoleucine + 20 L-proline + 30 L-threonine + 8 L-tryptophan + 25 L-tyrosine + 51 L-leucine + 31 L-lysine + 39 L-phenylalanine + 35 L-valine  (cytoplasm)

6951. YGR260W_COPII_TransM_ERGL1B_sec_Sec12p_Sar1p_Sec23p_Sec24p_Bet1p_Bos1p_complex Pre budding complex forming for soluble proteins (YGR260W_COPII_TransM_ERGL1B_sec_Sec12p_Sar1p_Sec23p_Sec24p_Bet1p_Bos1p_complex)
   H2O + GTP + YGR260W -> H+ + phosphate + GDP + YGR260W_COP_coated  (endoplasmic reticulum)

6952. YGR260W Mature (YGR260W_Mature)
   YGR260W -> YGR260W_mature  (Golgi)

6953. YGR267C folding into n (YGR267C_folding_n)
   YGR267C_peptide -> YGR267C_folding  (nucleus)

6954. YGR267C Misfolding (YGR267C_misfold_n)
   YGR267C_folding -> YGR267C_misfolding  (nucleus)

6955. YGR267C Misfolding (YGR267C_degradation_misfolding_n)
   YGR267C_misfolding -> YGR267C_subunit  (nucleus)

6956. YGR282C_degradation_misfolding_c
   YGR282C_misfolding -> YGR282C_subunit  (cytoplasm)

6957. r_YGR282C_subunit_degradation
   377 H2O + 377 ATP + YGR282C_subunit -> 377 H+ + 377 phosphate + 15 L-glutamate + 5 L-methionine + 25 L-alanine + 12 L-glutamine + 377 ADP + 24 L-aspartate + 21 L-glycine + 3 L-arginine + 16 L-asparagine + 33 L-serine + 4 L-cysteine + 2 L-histidine + 11 L-isoleucine + 6 L-proline + 22 L-threonine + 9 L-tryptophan + 12 L-tyrosine + 16 L-leucine + 16 L-lysine + 15 L-phenylalanine + 24 L-valine  (cytoplasm)

6958. YGR282C M8 GLNG Golgi N linked glycosylation I sec Och1p complex (YGR282C_GLNG_Golgi_N_linked_glycosylation_I_sec_Och1p_complex)
   2 GDP-alpha-D-mannose + YGR282C_M8 -> 2 GDP + YGR282C_M8_GNG_G1  (Golgi)

6959. YGR282C M8 GLNG Golgi N linked glycosylation II sec MPOLI complex (YGR282C_GLNG_Golgi_N_linked_glycosylation_II_sec_MPOLI_complex)
   18 GDP-alpha-D-mannose + YGR282C_M8_GNG_G1 -> 18 GDP + YGR282C_M8_GNG_G2  (Golgi)

6960. YGR282C M8 GLNG Golgi N linked glycosylation III sec MPoLII complex (YGR282C_GLNG_Golgi_N_linked_glycosylation_III_sec_MPoLII_complex)
   60 GDP-alpha-D-mannose + YGR282C_M8_GNG_G2 -> 60 GDP + YGR282C_M8_GNG_G3  (Golgi)

6961. YGR282C M8 GLNG Golgi N linked glycosylation II sec Mnn1p Mnn2p Mnn5p complex (YGR282C_GLNG_Golgi_N_linked_glycosylation_II_sec_Mnn1p_Mnn2p_Mnn5p_complex)
   2 GDP-alpha-D-mannose + YGR282C_M8_GNG_G3 -> 2 GDP + YGR282C_M8_GNG_G4  (Golgi)

6962. YGR282C_M8_GNG_G4 Mature (YGR282C_Mature)
   YGR282C_M8_GNG_G4 -> YGR282C_M8_GNG_G4_mature  (Golgi)

6963. YGR286C folding into m (YGR286C_folding_m)
   YGR286C_peptide -> YGR286C_folding  (mitochondrion)

6964. YGR286C Misfolding (YGR286C_misfold_m)
   YGR286C_folding -> YGR286C_misfolding  (mitochondrion)

6965. YGR286C Misfolding (YGR286C_degradation_misfolding_m)
   YGR286C_misfolding -> YGR286C_subunit  (mitochondrion)

6966. YGR287C folding into m (YGR287C_folding_m)
   YGR287C_peptide -> YGR287C_folding  (mitochondrion)

6967. YGR287C Misfolding (YGR287C_misfold_m)
   YGR287C_folding -> YGR287C_misfolding  (mitochondrion)

6968. YGR287C Misfolding (YGR287C_degradation_misfolding_m)
   YGR287C_misfolding -> YGR287C_subunit  (mitochondrion)

6969. YGR289C_degradation_misfolding_c
   YGR289C_misfolding -> YGR289C_subunit  (cytoplasm)

6970. r_YGR289C_subunit_degradation
   800 H2O + 800 ATP + YGR289C_subunit -> 800 H+ + 800 phosphate + 35 L-glutamate + 19 L-methionine + 55 L-alanine + 22 L-glutamine + 800 ADP + 22 L-aspartate + 49 L-glycine + 20 L-arginine + 31 L-asparagine + 53 L-serine + 14 L-cysteine + 2 L-histidine + 43 L-isoleucine + 14 L-proline + 38 L-threonine + 15 L-tryptophan + 23 L-tyrosine + 67 L-leucine + 32 L-lysine + 31 L-phenylalanine + 32 L-valine  (cytoplasm)

6971. YGR289C M8 GLNG Golgi N linked glycosylation I sec Och1p complex (YGR289C_GLNG_Golgi_N_linked_glycosylation_I_sec_Och1p_complex)
   GDP-alpha-D-mannose + YGR289C_M8 -> GDP + YGR289C_M8_GNG_G1  (Golgi)

6972. YGR289C M8 GLNG Golgi N linked glycosylation II sec MPOLI complex (YGR289C_GLNG_Golgi_N_linked_glycosylation_II_sec_MPOLI_complex)
   9 GDP-alpha-D-mannose + YGR289C_M8_GNG_G1 -> 9 GDP + YGR289C_M8_GNG_G2  (Golgi)

6973. YGR289C M8 GLNG Golgi N linked glycosylation III sec MPoLII complex (YGR289C_GLNG_Golgi_N_linked_glycosylation_III_sec_MPoLII_complex)
   30 GDP-alpha-D-mannose + YGR289C_M8_GNG_G2 -> 30 GDP + YGR289C_M8_GNG_G3  (Golgi)

6974. YGR289C M8 GLNG Golgi N linked glycosylation II sec Mnn1p Mnn2p Mnn5p complex (YGR289C_GLNG_Golgi_N_linked_glycosylation_II_sec_Mnn1p_Mnn2p_Mnn5p_complex)
   GDP-alpha-D-mannose + YGR289C_M8_GNG_G3 -> GDP + YGR289C_M8_GNG_G4  (Golgi)

6975. YGR289C_M8_GNG_G4 Mature (YGR289C_Mature)
   YGR289C_M8_GNG_G4 -> YGR289C_M8_GNG_G4_mature  (Golgi)

6976. YGR292W ERAD misfold sec Kar2p complex (YGR292W_misfold_ERAD_sec_Kar2p_complex)
   15 H2O + 15 ATP + YGR292W -> 15 H+ + 15 phosphate + 15 ADP + YGR292W_misf  (endoplasmic reticulum)

6977. YGR292W_ERAD2B
   YGR292W_misf -> YGR292W_misf_G1  (endoplasmic reticulum)

6978. YGR292W_ER no real function3 (YGR292W_ERAD3B)
   YGR292W_misf_G1 -> YGR292W_misf_G2  (endoplasmic reticulum)

6979. YGR292W_ER no real function4 (YGR292W_ERAD4B)
   YGR292W_misf_G2 -> YGR292W_misf_G3  (endoplasmic reticulum)

6980. YGR292W_GPImisfoldII (YGR292W_ERAD5B)
   YGR292W_misf_G3 -> YGR292W_misf_G4  (endoplasmic reticulum)

6981. YGR292W_Survaliancecplx formation of misfoled protein_Yos9p_Hrd3p_Hrd1p_Usa1p_Der1p (YGR292W_ERADL_sec_Cue1p_Ubc6p_Ubc7p_Yos9p_Hrd1p_Hrd3p_Der1p_Usa1p_complex)
   YGR292W_misf_G4 -> YGR292W_misf_G5  (endoplasmic reticulum)

6982. YGR292W_cycle_accumulation
   YGR292W_misf -> YGR292W_misf2  (endoplasmic reticulum)

6983. YGR292W cycle accumulation sec acc kar2p complex (YGR292W_cycle_accumulation_sec_acc_Kar2p_complex)
   150 H2O + 150 ATP + YGR292W_misf2 -> 150 H+ + 150 phosphate + 150 ADP + YGR292W_misfolding_acc  (endoplasmic reticulum)

6984. YGR292W ERAD sec Dsk2p Rad23p Uba1p complex (YGR292W_ERAD7C_sec_Dsk2p_Rad23p_Uba1p_complex)
   YGR292W_misf_G6 -> YGR292W_misfolding  (cytoplasm)

6985. YGR292W_degradation_misfolding_c
   YGR292W_misfolding -> YGR292W_subunit  (cytoplasm)

6986. r_YGR292W_subunit_degradation
   759 H2O + 759 ATP + YGR292W_subunit -> 759 H+ + 759 phosphate + 43 L-glutamate + 9 L-methionine + 25 L-alanine + 17 L-glutamine + 759 ADP + 45 L-aspartate + 37 L-glycine + 26 L-arginine + 29 L-asparagine + 44 L-serine + 5 L-cysteine + 14 L-histidine + 35 L-isoleucine + 28 L-proline + 33 L-threonine + 20 L-tryptophan + 26 L-tyrosine + 38 L-leucine + 46 L-lysine + 41 L-phenylalanine + 24 L-valine  (cytoplasm)

6987. YGR292W_s_COPII_normal_ERGL1A_sec_Sec12p_Sar1p_Sec23p_Sec24p_Erv29p_Bet1p_Bos1p_complex Pre budding complex forming for soluble proteins (YGR292W_COPII_normal_ERGL1A_sec_Sec12p_Sar1p_Sec23p_Sec24p_Erv29p_Bet1p_Bos1p_complex)
   H2O + GTP + YGR292W -> H+ + phosphate + GDP + YGR292W_COP_coated  (endoplasmic reticulum)

6988. YGR292W Mature (YGR292W_Mature)
   YGR292W -> YGR292W_mature  (Golgi)

6989. YHL003C_degradation_misfolding_c
   YHL003C_misfolding -> YHL003C_subunit  (cytoplasm)

6990. r_YHL003C_subunit_degradation
   534 H2O + 534 ATP + YHL003C_subunit -> 534 H+ + 534 phosphate + 18 L-glutamate + 14 L-methionine + 21 L-alanine + 12 L-glutamine + 534 ADP + 19 L-aspartate + 15 L-glycine + 20 L-arginine + 15 L-asparagine + 32 L-serine + 5 L-cysteine + 9 L-histidine + 25 L-isoleucine + 12 L-proline + 21 L-threonine + 11 L-tryptophan + 24 L-tyrosine + 46 L-leucine + 25 L-lysine + 36 L-phenylalanine + 32 L-valine  (cytoplasm)

6991. YHL003C M8 GLNG Golgi N linked glycosylation I sec Och1p complex (YHL003C_GLNG_Golgi_N_linked_glycosylation_I_sec_Och1p_complex)
   GDP-alpha-D-mannose + YHL003C_M8 -> GDP + YHL003C_M8_GNG_G1  (Golgi)

6992. YHL003C M8 GLNG Golgi N linked glycosylation II sec MPOLI complex (YHL003C_GLNG_Golgi_N_linked_glycosylation_II_sec_MPOLI_complex)
   9 GDP-alpha-D-mannose + YHL003C_M8_GNG_G1 -> 9 GDP + YHL003C_M8_GNG_G2  (Golgi)

6993. YHL003C M8 GLNG Golgi N linked glycosylation III sec MPoLII complex (YHL003C_GLNG_Golgi_N_linked_glycosylation_III_sec_MPoLII_complex)
   30 GDP-alpha-D-mannose + YHL003C_M8_GNG_G2 -> 30 GDP + YHL003C_M8_GNG_G3  (Golgi)

6994. YHL003C M8 GLNG Golgi N linked glycosylation II sec Mnn1p Mnn2p Mnn5p complex (YHL003C_GLNG_Golgi_N_linked_glycosylation_II_sec_Mnn1p_Mnn2p_Mnn5p_complex)
   GDP-alpha-D-mannose + YHL003C_M8_GNG_G3 -> GDP + YHL003C_M8_GNG_G4  (Golgi)

6995. YHL003C_M8_GNG_G4 Mature (YHL003C_Mature)
   YHL003C_M8_GNG_G4 -> YHL003C_M8_GNG_G4_mature  (Golgi)

6996. YHL016C ERAD misfold sec Kar2p complex (YHL016C_misfold_ERAD_sec_Kar2p_complex)
   18 H2O + 18 ATP + YHL016C -> 18 H+ + 18 phosphate + 18 ADP + YHL016C_misf  (endoplasmic reticulum)

6997. YHL016C_ERAD2B
   YHL016C_misf -> YHL016C_misf_G1  (endoplasmic reticulum)

6998. YHL016C_ER no real function3 (YHL016C_ERAD3B)
   YHL016C_misf_G1 -> YHL016C_misf_G2  (endoplasmic reticulum)

6999. YHL016C_ER no real function4 (YHL016C_ERAD4B)
   YHL016C_misf_G2 -> YHL016C_misf_G3  (endoplasmic reticulum)

7000. YHL016C_GPImisfoldII (YHL016C_ERAD5B)
   YHL016C_misf_G3 -> YHL016C_misf_G4  (endoplasmic reticulum)

7001. YHL016C_Survaliancecplx formation of misfoled protein_Yos9p_Hrd3p_Hrd1p_Usa1p_Der1p (YHL016C_ERADL_sec_Cue1p_Ubc6p_Ubc7p_Yos9p_Hrd1p_Hrd3p_Der1p_Usa1p_complex)
   YHL016C_misf_G4 -> YHL016C_misf_G5  (endoplasmic reticulum)

7002. YHL016C_cycle_accumulation
   YHL016C_misf -> YHL016C_misf2  (endoplasmic reticulum)

7003. YHL016C cycle accumulation sec acc kar2p complex (YHL016C_cycle_accumulation_sec_acc_Kar2p_complex)
   180 H2O + 180 ATP + YHL016C_misf2 -> 180 H+ + 180 phosphate + 180 ADP + YHL016C_misfolding_acc  (endoplasmic reticulum)

7004. YHL016C ERAD sec Dsk2p Rad23p Uba1p complex (YHL016C_ERAD7C_sec_Dsk2p_Rad23p_Uba1p_complex)
   YHL016C_misf_G6 -> YHL016C_misfolding  (cytoplasm)

7005. YHL016C_degradation_misfolding_c
   YHL016C_misfolding -> YHL016C_subunit  (cytoplasm)

7006. r_YHL016C_subunit_degradation
   928 H2O + 928 ATP + YHL016C_subunit -> 928 H+ + 928 phosphate + 31 L-glutamate + 26 L-methionine + 70 L-alanine + 19 L-glutamine + 928 ADP + 28 L-aspartate + 50 L-glycine + 17 L-arginine + 23 L-asparagine + 53 L-serine + 11 L-cysteine + 9 L-histidine + 56 L-isoleucine + 24 L-proline + 49 L-threonine + 12 L-tryptophan + 37 L-tyrosine + 73 L-leucine + 31 L-lysine + 38 L-phenylalanine + 58 L-valine  (cytoplasm)

7007. YHL016C_COPII_TransM_ERGL1B_sec_Sec12p_Sar1p_Sec23p_Sec24p_Bet1p_Bos1p_complex Pre budding complex forming for soluble proteins (YHL016C_COPII_TransM_ERGL1B_sec_Sec12p_Sar1p_Sec23p_Sec24p_Bet1p_Bos1p_complex)
   H2O + GTP + YHL016C -> H+ + phosphate + GDP + YHL016C_COP_coated  (endoplasmic reticulum)

7008. YHL016C Mature (YHL016C_Mature)
   YHL016C -> YHL016C_mature  (Golgi)

7009. YHL018W folding into m (YHL018W_folding_m)
   YHL018W_peptide -> YHL018W_folding  (mitochondrion)

7010. YHL018W Misfolding (YHL018W_misfold_m)
   YHL018W_folding -> YHL018W_misfolding  (mitochondrion)

7011. YHL018W Misfolding (YHL018W_degradation_misfolding_m)
   YHL018W_misfolding -> YHL018W_subunit  (mitochondrion)

7012. YHL036W ERAD misfold sec Kar2p complex (YHL036W_misfold_ERAD_sec_Kar2p_complex)
   14 H2O + 14 ATP + YHL036W -> 14 H+ + 14 phosphate + 14 ADP + YHL036W_misf  (endoplasmic reticulum)

7013. YHL036W_ERAD2B
   YHL036W_misf -> YHL036W_misf_G1  (endoplasmic reticulum)

7014. YHL036W_ER no real function3 (YHL036W_ERAD3B)
   YHL036W_misf_G1 -> YHL036W_misf_G2  (endoplasmic reticulum)

7015. YHL036W_ER no real function4 (YHL036W_ERAD4B)
   YHL036W_misf_G2 -> YHL036W_misf_G3  (endoplasmic reticulum)

7016. YHL036W_GPImisfoldII (YHL036W_ERAD5B)
   YHL036W_misf_G3 -> YHL036W_misf_G4  (endoplasmic reticulum)

7017. YHL036W_Survaliancecplx formation of misfoled protein_Yos9p_Hrd3p_Hrd1p_Usa1p_Der1p (YHL036W_ERADL_sec_Cue1p_Ubc6p_Ubc7p_Yos9p_Hrd1p_Hrd3p_Der1p_Usa1p_complex)
   YHL036W_misf_G4 -> YHL036W_misf_G5  (endoplasmic reticulum)

7018. YHL036W_cycle_accumulation
   YHL036W_misf -> YHL036W_misf2  (endoplasmic reticulum)

7019. YHL036W cycle accumulation sec acc kar2p complex (YHL036W_cycle_accumulation_sec_acc_Kar2p_complex)
   140 H2O + 140 ATP + YHL036W_misf2 -> 140 H+ + 140 phosphate + 140 ADP + YHL036W_misfolding_acc  (endoplasmic reticulum)

7020. YHL036W ERAD sec Dsk2p Rad23p Uba1p complex (YHL036W_ERAD7C_sec_Dsk2p_Rad23p_Uba1p_complex)
   YHL036W_misf_G6 -> YHL036W_misfolding  (cytoplasm)

7021. YHL036W_degradation_misfolding_c
   YHL036W_misfolding -> YHL036W_subunit  (cytoplasm)

7022. r_YHL036W_subunit_degradation
   709 H2O + 709 ATP + YHL036W_subunit -> 709 H+ + 709 phosphate + 19 L-glutamate + 14 L-methionine + 33 L-alanine + 9 L-glutamine + 709 ADP + 13 L-aspartate + 40 L-glycine + 13 L-arginine + 16 L-asparagine + 52 L-serine + 9 L-cysteine + 8 L-histidine + 47 L-isoleucine + 24 L-proline + 27 L-threonine + 10 L-tryptophan + 20 L-tyrosine + 61 L-leucine + 28 L-lysine + 51 L-phenylalanine + 53 L-valine  (cytoplasm)

7023. YHL036W_COPII_TransM_ERGL1B_sec_Sec12p_Sar1p_Sec23p_Sec24p_Bet1p_Bos1p_complex Pre budding complex forming for soluble proteins (YHL036W_COPII_TransM_ERGL1B_sec_Sec12p_Sar1p_Sec23p_Sec24p_Bet1p_Bos1p_complex)
   H2O + GTP + YHL036W -> H+ + phosphate + GDP + YHL036W_COP_coated  (endoplasmic reticulum)

7024. YHL036W Mature (YHL036W_Mature)
   YHL036W -> YHL036W_mature  (Golgi)

7025. YHR001W_A folding into m (YHR001W_A_folding_m)
   YHR001W_A_peptide -> YHR001W_A_folding  (mitochondrion)

7026. YHR001W_A Misfolding (YHR001W_A_misfold_m)
   YHR001W_A_folding -> YHR001W_A_misfolding  (mitochondrion)

7027. YHR001W_A Misfolding (YHR001W_A_degradation_misfolding_m)
   YHR001W_A_misfolding -> YHR001W_A_subunit  (mitochondrion)

7028. YHR002W folding into m (YHR002W_folding_m)
   YHR002W_peptide -> YHR002W_folding  (mitochondrion)

7029. YHR002W Misfolding (YHR002W_misfold_m)
   YHR002W_folding -> YHR002W_misfolding  (mitochondrion)

7030. YHR002W Misfolding (YHR002W_degradation_misfolding_m)
   YHR002W_misfolding -> YHR002W_subunit  (mitochondrion)

7031. YHR007C ERAD misfold sec Kar2p complex (YHR007C_misfold_ERAD_sec_Kar2p_complex)
   13 H2O + 13 ATP + YHR007C -> 13 H+ + 13 phosphate + 13 ADP + YHR007C_misf  (endoplasmic reticulum)

7032. YHR007C_ERAD2B
   YHR007C_misf -> YHR007C_misf_G1  (endoplasmic reticulum)

7033. YHR007C_ER no real function3 (YHR007C_ERAD3B)
   YHR007C_misf_G1 -> YHR007C_misf_G2  (endoplasmic reticulum)

7034. YHR007C_ER no real function4 (YHR007C_ERAD4B)
   YHR007C_misf_G2 -> YHR007C_misf_G3  (endoplasmic reticulum)

7035. YHR007C_GPImisfoldII (YHR007C_ERAD5B)
   YHR007C_misf_G3 -> YHR007C_misf_G4  (endoplasmic reticulum)

7036. YHR007C_Survaliancecplx formation of misfoled protein_Yos9p_Hrd3p_Hrd1p_Usa1p_Der1p (YHR007C_ERADL_sec_Cue1p_Ubc6p_Ubc7p_Yos9p_Hrd1p_Hrd3p_Der1p_Usa1p_complex)
   YHR007C_misf_G4 -> YHR007C_misf_G5  (endoplasmic reticulum)

7037. YHR007C_cycle_accumulation
   YHR007C_misf -> YHR007C_misf2  (endoplasmic reticulum)

7038. YHR007C cycle accumulation sec acc kar2p complex (YHR007C_cycle_accumulation_sec_acc_Kar2p_complex)
   130 H2O + 130 ATP + YHR007C_misf2 -> 130 H+ + 130 phosphate + 130 ADP + YHR007C_misfolding_acc  (endoplasmic reticulum)

7039. YHR007C ERAD sec Dsk2p Rad23p Uba1p complex (YHR007C_ERAD7C_sec_Dsk2p_Rad23p_Uba1p_complex)
   YHR007C_misf_G6 -> YHR007C_misfolding  (cytoplasm)

7040. YHR007C_degradation_misfolding_c
   YHR007C_misfolding -> YHR007C_subunit  (cytoplasm)

7041. r_YHR007C_subunit_degradation
   689 H2O + 689 ATP + YHR007C_subunit -> 689 H+ + 689 phosphate + 31 L-glutamate + 19 L-methionine + 30 L-alanine + 17 L-glutamine + 689 ADP + 25 L-aspartate + 34 L-glycine + 25 L-arginine + 18 L-asparagine + 32 L-serine + 4 L-cysteine + 18 L-histidine + 33 L-isoleucine + 30 L-proline + 28 L-threonine + 7 L-tryptophan + 29 L-tyrosine + 52 L-leucine + 37 L-lysine + 27 L-phenylalanine + 35 L-valine  (cytoplasm)

7042. YHR007C_COPII_TransM_ERGL1B_sec_Sec12p_Sar1p_Sec23p_Sec24p_Bet1p_Bos1p_complex Pre budding complex forming for soluble proteins (YHR007C_COPII_TransM_ERGL1B_sec_Sec12p_Sar1p_Sec23p_Sec24p_Bet1p_Bos1p_complex)
   H2O + GTP + YHR007C -> H+ + phosphate + GDP + YHR007C_COP_coated  (endoplasmic reticulum)

7043. YHR007C Mature (YHR007C_Mature)
   YHR007C -> YHR007C_mature  (Golgi)

7044. YHR008C folding into m (YHR008C_folding_m)
   YHR008C_peptide -> YHR008C_folding  (mitochondrion)

7045. YHR008C Misfolding (YHR008C_misfold_m)
   YHR008C_folding -> YHR008C_misfolding  (mitochondrion)

7046. YHR008C Misfolding (YHR008C_degradation_misfolding_m)
   YHR008C_misfolding -> YHR008C_subunit  (mitochondrion)

7047. YHR011W folding into m (YHR011W_folding_m)
   YHR011W_peptide -> YHR011W_folding  (mitochondrion)

7048. YHR011W Misfolding (YHR011W_misfold_m)
   YHR011W_folding -> YHR011W_misfolding  (mitochondrion)

7049. YHR011W Misfolding (YHR011W_degradation_misfolding_m)
   YHR011W_misfolding -> YHR011W_subunit  (mitochondrion)

7050. YHR037W folding into m (YHR037W_folding_m)
   YHR037W_peptide -> YHR037W_folding  (mitochondrion)

7051. YHR037W Misfolding (YHR037W_misfold_m)
   YHR037W_folding -> YHR037W_misfolding  (mitochondrion)

7052. YHR037W Misfolding (YHR037W_degradation_misfolding_m)
   YHR037W_misfolding -> YHR037W_subunit  (mitochondrion)

7053. YHR039C A ERAD misfold sec Kar2p complex (YHR039C_A_misfold_ERAD_sec_Kar2p_complex)
   3 H2O + 3 ATP + YHR039C_A -> 3 H+ + 3 phosphate + 3 ADP + YHR039C_A_misf  (endoplasmic reticulum)

7054. YHR039C_A_ERAD2B
   YHR039C_A_misf -> YHR039C_A_misf_G1  (endoplasmic reticulum)

7055. YHR039C_A_ER no real function3 (YHR039C_A_ERAD3B)
   YHR039C_A_misf_G1 -> YHR039C_A_misf_G2  (endoplasmic reticulum)

7056. YHR039C_A_ER no real function4 (YHR039C_A_ERAD4B)
   YHR039C_A_misf_G2 -> YHR039C_A_misf_G3  (endoplasmic reticulum)

7057. YHR039C A GPImisfoldII (YHR039C_A_ERAD5B)
   YHR039C_A_misf_G3 -> YHR039C_A_misf_G4  (endoplasmic reticulum)

7058. YHR039C_A_Survaliancecplx formation of misfoled protein_Yos9p_Hrd3p_Hrd1p_Usa1p_Der1p (YHR039C_A_ERADL_sec_Cue1p_Ubc6p_Ubc7p_Yos9p_Hrd1p_Hrd3p_Der1p_Usa1p_complex)
   YHR039C_A_misf_G4 -> YHR039C_A_misf_G5  (endoplasmic reticulum)

7059. YHR039C_A_cycle_accumulation
   YHR039C_A_misf -> YHR039C_A_misf2  (endoplasmic reticulum)

7060. YHR039C A cycle accumulation sec acc kar2p complex (YHR039C_A_cycle_accumulation_sec_acc_Kar2p_complex)
   30 H2O + 30 ATP + YHR039C_A_misf2 -> 30 H+ + 30 phosphate + 30 ADP + YHR039C_A_misfolding_acc  (endoplasmic reticulum)

7061. YHR039C A ERAD sec Dsk2p Rad23p Uba1p complex (YHR039C_A_ERAD7C_sec_Dsk2p_Rad23p_Uba1p_complex)
   YHR039C_A_misf_G6 -> YHR039C_A_misfolding  (cytoplasm)

7062. YHR039C_A_degradation_misfolding_c
   YHR039C_A_misfolding -> YHR039C_A_subunit  (cytoplasm)

7063. r_YHR039C_A_subunit_degradation
   148 H2O + 148 ATP + YHR039C_A_subunit -> 148 H+ + 148 phosphate + 15 L-glutamate + 2 L-methionine + 14 L-alanine + 7 L-glutamine + 148 ADP + 6 L-aspartate + 6 L-glycine + 2 L-arginine + 3 L-asparagine + 4 L-serine + 2 L-histidine + 10 L-isoleucine + L-proline + 3 L-threonine + 2 L-tyrosine + 8 L-leucine + 22 L-lysine + L-phenylalanine + 7 L-valine  (cytoplasm)

7064. YHR039C_A_s_COPII_normal_ERGL1A_sec_Sec12p_Sar1p_Sec23p_Sec24p_Erv29p_Bet1p_Bos1p_complex Pre budding complex forming for soluble proteins (YHR039C_A_COPII_normal_ERGL1A_sec_Sec12p_Sar1p_Sec23p_Sec24p_Erv29p_Bet1p_Bos1p_complex)
   H2O + GTP + YHR039C_A -> H+ + phosphate + GDP + YHR039C_A_COP_coated  (endoplasmic reticulum)

7065. YHR039C_A Mature (YHR039C_A_Mature)
   YHR039C_A -> YHR039C_A_mature  (Golgi)

7066. YHR042W ERAD misfold sec Kar2p complex (YHR042W_misfold_ERAD_sec_Kar2p_complex)
   17 H2O + 17 ATP + YHR042W -> 17 H+ + 17 phosphate + 17 ADP + YHR042W_misf  (endoplasmic reticulum)

7067. YHR042W_ERAD2B
   YHR042W_misf -> YHR042W_misf_G1  (endoplasmic reticulum)

7068. YHR042W_ER no real function3 (YHR042W_ERAD3B)
   YHR042W_misf_G1 -> YHR042W_misf_G2  (endoplasmic reticulum)

7069. YHR042W_ER no real function4 (YHR042W_ERAD4B)
   YHR042W_misf_G2 -> YHR042W_misf_G3  (endoplasmic reticulum)

7070. YHR042W_GPImisfoldII (YHR042W_ERAD5B)
   YHR042W_misf_G3 -> YHR042W_misf_G4  (endoplasmic reticulum)

7071. YHR042W_Survaliancecplx formation of misfoled protein_Yos9p_Hrd3p_Hrd1p_Usa1p_Der1p (YHR042W_ERADL_sec_Cue1p_Ubc6p_Ubc7p_Yos9p_Hrd1p_Hrd3p_Der1p_Usa1p_complex)
   YHR042W_misf_G4 -> YHR042W_misf_G5  (endoplasmic reticulum)

7072. YHR042W_cycle_accumulation
   YHR042W_misf -> YHR042W_misf2  (endoplasmic reticulum)

7073. YHR042W cycle accumulation sec acc kar2p complex (YHR042W_cycle_accumulation_sec_acc_Kar2p_complex)
   170 H2O + 170 ATP + YHR042W_misf2 -> 170 H+ + 170 phosphate + 170 ADP + YHR042W_misfolding_acc  (endoplasmic reticulum)

7074. YHR042W ERAD sec Dsk2p Rad23p Uba1p complex (YHR042W_ERAD7C_sec_Dsk2p_Rad23p_Uba1p_complex)
   YHR042W_misf_G6 -> YHR042W_misfolding  (cytoplasm)

7075. YHR042W_degradation_misfolding_c
   YHR042W_misfolding -> YHR042W_subunit  (cytoplasm)

7076. r_YHR042W_subunit_degradation
   871 H2O + 871 ATP + YHR042W_subunit -> 871 H+ + 871 phosphate + 42 L-glutamate + 13 L-methionine + 46 L-alanine + 22 L-glutamine + 871 ADP + 45 L-aspartate + 41 L-glycine + 21 L-arginine + 43 L-asparagine + 54 L-serine + 4 L-cysteine + 12 L-histidine + 36 L-isoleucine + 35 L-proline + 36 L-threonine + 5 L-tryptophan + 27 L-tyrosine + 62 L-leucine + 44 L-lysine + 35 L-phenylalanine + 48 L-valine  (cytoplasm)

7077. YHR042W_COPII_TransM_ERGL1B_sec_Sec12p_Sar1p_Sec23p_Sec24p_Bet1p_Bos1p_complex Pre budding complex forming for soluble proteins (YHR042W_COPII_TransM_ERGL1B_sec_Sec12p_Sar1p_Sec23p_Sec24p_Bet1p_Bos1p_complex)
   H2O + GTP + YHR042W -> H+ + phosphate + GDP + YHR042W_COP_coated  (endoplasmic reticulum)

7078. YHR042W Mature (YHR042W_Mature)
   YHR042W -> YHR042W_mature  (Golgi)

7079. YHR043C folding into n (YHR043C_folding_n)
   YHR043C_peptide -> YHR043C_folding  (nucleus)

7080. YHR043C Misfolding (YHR043C_misfold_n)
   YHR043C_folding -> YHR043C_misfolding  (nucleus)

7081. YHR043C Misfolding (YHR043C_degradation_misfolding_n)
   YHR043C_misfolding -> YHR043C_subunit  (nucleus)

7082. YHR051W folding into m (YHR051W_folding_m)
   YHR051W_peptide -> YHR051W_folding  (mitochondrion)

7083. YHR051W Misfolding (YHR051W_misfold_m)
   YHR051W_folding -> YHR051W_misfolding  (mitochondrion)

7084. YHR051W Misfolding (YHR051W_degradation_misfolding_m)
   YHR051W_misfolding -> YHR051W_subunit  (mitochondrion)

7085. YHR067W folding into m (YHR067W_folding_m)
   YHR067W_peptide -> YHR067W_folding  (mitochondrion)

7086. YHR067W Misfolding (YHR067W_misfold_m)
   YHR067W_folding -> YHR067W_misfolding  (mitochondrion)

7087. YHR067W Misfolding (YHR067W_degradation_misfolding_m)
   YHR067W_misfolding -> YHR067W_subunit  (mitochondrion)

7088. YHR072W ERAD misfold sec Kar2p complex (YHR072W_misfold_ERAD_sec_Kar2p_complex)
   18 H2O + 18 ATP + YHR072W -> 18 H+ + 18 phosphate + 18 ADP + YHR072W_misf  (endoplasmic reticulum)

7089. YHR072W_ERAD2B
   YHR072W_misf -> YHR072W_misf_G1  (endoplasmic reticulum)

7090. YHR072W_ER no real function3 (YHR072W_ERAD3B)
   YHR072W_misf_G1 -> YHR072W_misf_G2  (endoplasmic reticulum)

7091. YHR072W_ER no real function4 (YHR072W_ERAD4B)
   YHR072W_misf_G2 -> YHR072W_misf_G3  (endoplasmic reticulum)

7092. YHR072W_GPImisfoldII (YHR072W_ERAD5B)
   YHR072W_misf_G3 -> YHR072W_misf_G4  (endoplasmic reticulum)

7093. YHR072W_Survaliancecplx formation of misfoled protein_Yos9p_Hrd3p_Hrd1p_Usa1p_Der1p (YHR072W_ERADL_sec_Cue1p_Ubc6p_Ubc7p_Yos9p_Hrd1p_Hrd3p_Der1p_Usa1p_complex)
   YHR072W_misf_G4 -> YHR072W_misf_G5  (endoplasmic reticulum)

7094. YHR072W_cycle_accumulation
   YHR072W_misf -> YHR072W_misf2  (endoplasmic reticulum)

7095. YHR072W cycle accumulation sec acc kar2p complex (YHR072W_cycle_accumulation_sec_acc_Kar2p_complex)
   180 H2O + 180 ATP + YHR072W_misf2 -> 180 H+ + 180 phosphate + 180 ADP + YHR072W_misfolding_acc  (endoplasmic reticulum)

7096. YHR072W ERAD sec Dsk2p Rad23p Uba1p complex (YHR072W_ERAD7C_sec_Dsk2p_Rad23p_Uba1p_complex)
   YHR072W_misf_G6 -> YHR072W_misfolding  (cytoplasm)

7097. YHR072W_degradation_misfolding_c
   YHR072W_misfolding -> YHR072W_subunit  (cytoplasm)

7098. r_YHR072W_subunit_degradation
   950 H2O + 950 ATP + YHR072W_subunit -> 950 H+ + 950 phosphate + 51 L-glutamate + 16 L-methionine + 45 L-alanine + 21 L-glutamine + 950 ADP + 30 L-aspartate + 48 L-glycine + 31 L-arginine + 28 L-asparagine + 51 L-serine + 15 L-cysteine + 20 L-histidine + 42 L-isoleucine + 41 L-proline + 43 L-threonine + 17 L-tryptophan + 40 L-tyrosine + 66 L-leucine + 41 L-lysine + 42 L-phenylalanine + 44 L-valine  (cytoplasm)

7099. YHR072W_s_COPII_normal_ERGL1A_sec_Sec12p_Sar1p_Sec23p_Sec24p_Erv29p_Bet1p_Bos1p_complex Pre budding complex forming for soluble proteins (YHR072W_COPII_normal_ERGL1A_sec_Sec12p_Sar1p_Sec23p_Sec24p_Erv29p_Bet1p_Bos1p_complex)
   H2O + GTP + YHR072W -> H+ + phosphate + GDP + YHR072W_COP_coated  (endoplasmic reticulum)

7100. YHR072W Mature (YHR072W_Mature)
   YHR072W -> YHR072W_mature  (Golgi)

7101. YHR072W_mature_GLER3_final demand (YHR072W_GLER3_Final_demand)
   YHR072W_mature -> YHR072W_folding  (endoplasmic reticulum)

7102. YHR074W folding into n (YHR074W_folding_n)
   YHR074W_peptide -> YHR074W_folding  (nucleus)

7103. YHR074W Misfolding (YHR074W_misfold_n)
   YHR074W_folding -> YHR074W_misfolding  (nucleus)

7104. YHR074W Misfolding (YHR074W_degradation_misfolding_n)
   YHR074W_misfolding -> YHR074W_subunit  (nucleus)

7105. YHR079C_degradation_misfolding_c
   YHR079C_misfolding -> YHR079C_subunit  (cytoplasm)

7106. r_YHR079C_subunit_degradation
   1426 H2O + 1426 ATP + YHR079C_subunit -> 1426 H+ + 1426 phosphate + 72 L-glutamate + 25 L-methionine + 40 L-alanine + 33 L-glutamine + 1426 ADP + 72 L-aspartate + 54 L-glycine + 57 L-arginine + 68 L-asparagine + 114 L-serine + 13 L-cysteine + 25 L-histidine + 80 L-isoleucine + 54 L-proline + 48 L-threonine + 8 L-tryptophan + 39 L-tyrosine + 118 L-leucine + 72 L-lysine + 51 L-phenylalanine + 55 L-valine  (cytoplasm)

7107. YHR079C M8 GLNG Golgi N linked glycosylation I sec Och1p complex (YHR079C_GLNG_Golgi_N_linked_glycosylation_I_sec_Och1p_complex)
   4 GDP-alpha-D-mannose + YHR079C_M8 -> 4 GDP + YHR079C_M8_GNG_G1  (Golgi)

7108. YHR079C M8 GLNG Golgi N linked glycosylation II sec MPOLI complex (YHR079C_GLNG_Golgi_N_linked_glycosylation_II_sec_MPOLI_complex)
   36 GDP-alpha-D-mannose + YHR079C_M8_GNG_G1 -> 36 GDP + YHR079C_M8_GNG_G2  (Golgi)

7109. YHR079C M8 GLNG Golgi N linked glycosylation III sec MPoLII complex (YHR079C_GLNG_Golgi_N_linked_glycosylation_III_sec_MPoLII_complex)
   120 GDP-alpha-D-mannose + YHR079C_M8_GNG_G2 -> 120 GDP + YHR079C_M8_GNG_G3  (Golgi)

7110. YHR079C M8 GLNG Golgi N linked glycosylation II sec Mnn1p Mnn2p Mnn5p complex (YHR079C_GLNG_Golgi_N_linked_glycosylation_II_sec_Mnn1p_Mnn2p_Mnn5p_complex)
   4 GDP-alpha-D-mannose + YHR079C_M8_GNG_G3 -> 4 GDP + YHR079C_M8_GNG_G4  (Golgi)

7111. YHR079C_M8_GNG_G4 Mature (YHR079C_Mature)
   YHR079C_M8_GNG_G4 -> YHR079C_M8_GNG_G4_mature  (Golgi)

7112. YHR091C folding into m (YHR091C_folding_m)
   YHR091C_peptide -> YHR091C_folding  (mitochondrion)

7113. YHR091C Misfolding (YHR091C_misfold_m)
   YHR091C_folding -> YHR091C_misfolding  (mitochondrion)

7114. YHR091C Misfolding (YHR091C_degradation_misfolding_m)
   YHR091C_misfolding -> YHR091C_subunit  (mitochondrion)

7115. YHR092C_degradation_misfolding_c
   YHR092C_misfolding -> YHR092C_subunit  (cytoplasm)

7116. r_YHR092C_subunit_degradation
   748 H2O + 748 ATP + YHR092C_subunit -> 748 H+ + 748 phosphate + 28 L-glutamate + 21 L-methionine + 41 L-alanine + 14 L-glutamine + 748 ADP + 21 L-aspartate + 53 L-glycine + 18 L-arginine + 22 L-asparagine + 40 L-serine + 13 L-cysteine + 5 L-histidine + 43 L-isoleucine + 22 L-proline + 36 L-threonine + 13 L-tryptophan + 26 L-tyrosine + 39 L-leucine + 29 L-lysine + 42 L-phenylalanine + 51 L-valine  (cytoplasm)

7117. YHR092C M8 GLNG Golgi N linked glycosylation I sec Och1p complex (YHR092C_GLNG_Golgi_N_linked_glycosylation_I_sec_Och1p_complex)
   GDP-alpha-D-mannose + YHR092C_M8 -> GDP + YHR092C_M8_GNG_G1  (Golgi)

7118. YHR092C M8 GLNG Golgi N linked glycosylation II sec MPOLI complex (YHR092C_GLNG_Golgi_N_linked_glycosylation_II_sec_MPOLI_complex)
   9 GDP-alpha-D-mannose + YHR092C_M8_GNG_G1 -> 9 GDP + YHR092C_M8_GNG_G2  (Golgi)

7119. YHR092C M8 GLNG Golgi N linked glycosylation III sec MPoLII complex (YHR092C_GLNG_Golgi_N_linked_glycosylation_III_sec_MPoLII_complex)
   30 GDP-alpha-D-mannose + YHR092C_M8_GNG_G2 -> 30 GDP + YHR092C_M8_GNG_G3  (Golgi)

7120. YHR092C M8 GLNG Golgi N linked glycosylation II sec Mnn1p Mnn2p Mnn5p complex (YHR092C_GLNG_Golgi_N_linked_glycosylation_II_sec_Mnn1p_Mnn2p_Mnn5p_complex)
   GDP-alpha-D-mannose + YHR092C_M8_GNG_G3 -> GDP + YHR092C_M8_GNG_G4  (Golgi)

7121. YHR092C_M8_GNG_G4 Mature (YHR092C_Mature)
   YHR092C_M8_GNG_G4 -> YHR092C_M8_GNG_G4_mature  (Golgi)

7122. YHR094C_degradation_misfolding_c
   YHR094C_misfolding -> YHR094C_subunit  (cytoplasm)

7123. r_YHR094C_subunit_degradation
   741 H2O + 741 ATP + YHR094C_subunit -> 741 H+ + 741 phosphate + 22 L-glutamate + 25 L-methionine + 37 L-alanine + 17 L-glutamine + 741 ADP + 18 L-aspartate + 54 L-glycine + 21 L-arginine + 22 L-asparagine + 48 L-serine + 18 L-cysteine + 6 L-histidine + 42 L-isoleucine + 24 L-proline + 29 L-threonine + 12 L-tryptophan + 29 L-tyrosine + 35 L-leucine + 20 L-lysine + 42 L-phenylalanine + 50 L-valine  (cytoplasm)

7124. YHR094C M8 GLNG Golgi N linked glycosylation I sec Och1p complex (YHR094C_GLNG_Golgi_N_linked_glycosylation_I_sec_Och1p_complex)
   GDP-alpha-D-mannose + YHR094C_M8 -> GDP + YHR094C_M8_GNG_G1  (Golgi)

7125. YHR094C M8 GLNG Golgi N linked glycosylation II sec MPOLI complex (YHR094C_GLNG_Golgi_N_linked_glycosylation_II_sec_MPOLI_complex)
   9 GDP-alpha-D-mannose + YHR094C_M8_GNG_G1 -> 9 GDP + YHR094C_M8_GNG_G2  (Golgi)

7126. YHR094C M8 GLNG Golgi N linked glycosylation III sec MPoLII complex (YHR094C_GLNG_Golgi_N_linked_glycosylation_III_sec_MPoLII_complex)
   30 GDP-alpha-D-mannose + YHR094C_M8_GNG_G2 -> 30 GDP + YHR094C_M8_GNG_G3  (Golgi)

7127. YHR094C M8 GLNG Golgi N linked glycosylation II sec Mnn1p Mnn2p Mnn5p complex (YHR094C_GLNG_Golgi_N_linked_glycosylation_II_sec_Mnn1p_Mnn2p_Mnn5p_complex)
   GDP-alpha-D-mannose + YHR094C_M8_GNG_G3 -> GDP + YHR094C_M8_GNG_G4  (Golgi)

7128. YHR094C_M8_GNG_G4 Mature (YHR094C_Mature)
   YHR094C_M8_GNG_G4 -> YHR094C_M8_GNG_G4_mature  (Golgi)

7129. YHR096C_degradation_misfolding_c
   YHR096C_misfolding -> YHR096C_subunit  (cytoplasm)

7130. r_YHR096C_subunit_degradation
   769 H2O + 769 ATP + YHR096C_subunit -> 769 H+ + 769 phosphate + 31 L-glutamate + 22 L-methionine + 32 L-alanine + 18 L-glutamine + 769 ADP + 18 L-aspartate + 53 L-glycine + 26 L-arginine + 24 L-asparagine + 49 L-serine + 15 L-cysteine + 2 L-histidine + 39 L-isoleucine + 23 L-proline + 41 L-threonine + 12 L-tryptophan + 30 L-tyrosine + 45 L-leucine + 25 L-lysine + 41 L-phenylalanine + 47 L-valine  (cytoplasm)

7131. YHR096C M8 GLNG Golgi N linked glycosylation I sec Och1p complex (YHR096C_GLNG_Golgi_N_linked_glycosylation_I_sec_Och1p_complex)
   2 GDP-alpha-D-mannose + YHR096C_M8 -> 2 GDP + YHR096C_M8_GNG_G1  (Golgi)

7132. YHR096C M8 GLNG Golgi N linked glycosylation II sec MPOLI complex (YHR096C_GLNG_Golgi_N_linked_glycosylation_II_sec_MPOLI_complex)
   18 GDP-alpha-D-mannose + YHR096C_M8_GNG_G1 -> 18 GDP + YHR096C_M8_GNG_G2  (Golgi)

7133. YHR096C M8 GLNG Golgi N linked glycosylation III sec MPoLII complex (YHR096C_GLNG_Golgi_N_linked_glycosylation_III_sec_MPoLII_complex)
   60 GDP-alpha-D-mannose + YHR096C_M8_GNG_G2 -> 60 GDP + YHR096C_M8_GNG_G3  (Golgi)

7134. YHR096C M8 GLNG Golgi N linked glycosylation II sec Mnn1p Mnn2p Mnn5p complex (YHR096C_GLNG_Golgi_N_linked_glycosylation_II_sec_Mnn1p_Mnn2p_Mnn5p_complex)
   2 GDP-alpha-D-mannose + YHR096C_M8_GNG_G3 -> 2 GDP + YHR096C_M8_GNG_G4  (Golgi)

7135. YHR096C_M8_GNG_G4 Mature (YHR096C_Mature)
   YHR096C_M8_GNG_G4 -> YHR096C_M8_GNG_G4_mature  (Golgi)

7136. YHR100C folding into m (YHR100C_folding_m)
   YHR100C_peptide -> YHR100C_folding  (mitochondrion)

7137. YHR100C Misfolding (YHR100C_misfold_m)
   YHR100C_folding -> YHR100C_misfolding  (mitochondrion)

7138. YHR100C Misfolding (YHR100C_degradation_misfolding_m)
   YHR100C_misfolding -> YHR100C_subunit  (mitochondrion)

7139. YHR106W_DSB_PDI_BIP_NEFS_complex Formation of folding complex with Kar2ATP and disulfide bond formation (YHR106W_DSB_sec_BIP_NEFS_complex)
   8.575 H2O + 8.575 ATP + YHR106W -> 8.575 H+ + 8.575 phosphate + 8.575 ADP + YHR106W_Kar2ATPcplx  (endoplasmic reticulum)

7140. YHR106W DSB ERAD sec Dsk2p Rad23p Uba1p complex (YHR106W_ERAD7C_sec_Dsk2p_Rad23p_Uba1p_complex)
   YHR106W_DSB_misf_G6 -> YHR106W_misfolding  (cytoplasm)

7141. YHR106W_degradation_misfolding_c
   YHR106W_misfolding -> YHR106W_subunit  (cytoplasm)

7142. r_YHR106W_subunit_degradation
   444 H2O + 444 ATP + YHR106W_subunit -> 444 H+ + 444 phosphate + 24 L-glutamate + 11 L-methionine + 35 L-alanine + 9 L-glutamine + 444 ADP + 14 L-aspartate + 28 L-glycine + 16 L-arginine + 14 L-asparagine + 26 L-serine + 4 L-cysteine + 7 L-histidine + 26 L-isoleucine + 14 L-proline + 24 L-threonine + 2 L-tryptophan + 9 L-tyrosine + 23 L-leucine + 20 L-lysine + 14 L-phenylalanine + 23 L-valine  (cytoplasm)

7143. YHR106W_DSB Mature (YHR106W_Mature)
   YHR106W_DSB -> YHR106W_DSB_mature  (Golgi)

7144. YHR119W folding into n (YHR119W_folding_n)
   YHR119W_peptide -> YHR119W_folding  (nucleus)

7145. YHR119W Misfolding (YHR119W_misfold_n)
   YHR119W_folding -> YHR119W_misfolding  (nucleus)

7146. YHR119W Misfolding (YHR119W_degradation_misfolding_n)
   YHR119W_misfolding -> YHR119W_subunit  (nucleus)

7147. YHR123W ERAD misfold sec Kar2p complex (YHR123W_misfold_ERAD_sec_Kar2p_complex)
   10 H2O + 10 ATP + YHR123W -> 10 H+ + 10 phosphate + 10 ADP + YHR123W_misf  (endoplasmic reticulum)

7148. YHR123W_ERAD2B
   YHR123W_misf -> YHR123W_misf_G1  (endoplasmic reticulum)

7149. YHR123W_ER no real function3 (YHR123W_ERAD3B)
   YHR123W_misf_G1 -> YHR123W_misf_G2  (endoplasmic reticulum)

7150. YHR123W_ER no real function4 (YHR123W_ERAD4B)
   YHR123W_misf_G2 -> YHR123W_misf_G3  (endoplasmic reticulum)

7151. YHR123W_GPImisfoldII (YHR123W_ERAD5B)
   YHR123W_misf_G3 -> YHR123W_misf_G4  (endoplasmic reticulum)

7152. YHR123W_Survaliancecplx formation of misfoled protein_Yos9p_Hrd3p_Hrd1p_Usa1p_Der1p (YHR123W_ERADL_sec_Cue1p_Ubc6p_Ubc7p_Yos9p_Hrd1p_Hrd3p_Der1p_Usa1p_complex)
   YHR123W_misf_G4 -> YHR123W_misf_G5  (endoplasmic reticulum)

7153. YHR123W_cycle_accumulation
   YHR123W_misf -> YHR123W_misf2  (endoplasmic reticulum)

7154. YHR123W cycle accumulation sec acc kar2p complex (YHR123W_cycle_accumulation_sec_acc_Kar2p_complex)
   100 H2O + 100 ATP + YHR123W_misf2 -> 100 H+ + 100 phosphate + 100 ADP + YHR123W_misfolding_acc  (endoplasmic reticulum)

7155. YHR123W ERAD sec Dsk2p Rad23p Uba1p complex (YHR123W_ERAD7C_sec_Dsk2p_Rad23p_Uba1p_complex)
   YHR123W_misf_G6 -> YHR123W_misfolding  (cytoplasm)

7156. YHR123W_degradation_misfolding_c
   YHR123W_misfolding -> YHR123W_subunit  (cytoplasm)

7157. r_YHR123W_subunit_degradation
   508 H2O + 508 ATP + YHR123W_subunit -> 508 H+ + 508 phosphate + 12 L-glutamate + 12 L-methionine + 19 L-alanine + 11 L-glutamine + 508 ADP + 16 L-aspartate + 23 L-glycine + 9 L-arginine + 17 L-asparagine + 35 L-serine + 6 L-cysteine + 10 L-histidine + 36 L-isoleucine + 13 L-proline + 26 L-threonine + 8 L-tryptophan + 22 L-tyrosine + 44 L-leucine + 14 L-lysine + 33 L-phenylalanine + 26 L-valine  (cytoplasm)

7158. YHR123W_COPII_TransM_ERGL1B_sec_Sec12p_Sar1p_Sec23p_Sec24p_Bet1p_Bos1p_complex Pre budding complex forming for soluble proteins (YHR123W_COPII_TransM_ERGL1B_sec_Sec12p_Sar1p_Sec23p_Sec24p_Bet1p_Bos1p_complex)
   H2O + GTP + YHR123W -> H+ + phosphate + GDP + YHR123W_COP_coated  (endoplasmic reticulum)

7159. YHR123W Mature (YHR123W_Mature)
   YHR123W -> YHR123W_mature  (Golgi)

7160. YHR162W folding into m (YHR162W_folding_m)
   YHR162W_peptide -> YHR162W_folding  (mitochondrion)

7161. YHR162W Misfolding (YHR162W_misfold_m)
   YHR162W_folding -> YHR162W_misfolding  (mitochondrion)

7162. YHR162W Misfolding (YHR162W_degradation_misfolding_m)
   YHR162W_misfolding -> YHR162W_subunit  (mitochondrion)

7163. YHR190W ERAD misfold sec Kar2p complex (YHR190W_misfold_ERAD_sec_Kar2p_complex)
   11 H2O + 11 ATP + YHR190W -> 11 H+ + 11 phosphate + 11 ADP + YHR190W_misf  (endoplasmic reticulum)